One subsystem of Pseudoalteromonas_haloplanktis_TAC125_SEED_model (yw595/SEED), a genome-scale metabolic model of Pseudoalteromonas translucida TAC125: 10 reactions and 10 genes.

1. 5-Methyltetrahydrofolate:L-homocysteine S-methyltransferase, EC 2.1.1.14
   Homocysteine + 5-Methyltetrahydrofolate <-> L-Methionine + Tetrahydrofolate  (cytosol)
   Genes: peg.1627

2. 5-Methyltetrahydropteroyltri-L-glutamate:L-homocysteine, EC 2.1.1.14
   Homocysteine + 5-Methyltetrahydropteroyltri-L-glutamate <-> L-Methionine + Tetrahydropteroyltri-L-glutamate  (cytosol)
   Genes: peg.1058

3. ATP:L-methione S-adenosyltransferase, EC 2.5.1.6
   H2O + ATP + L-Methionine -> Phosphate + PPi + S-Adenosyl-L-methionine  (cytosol)
   Genes: peg.640

4. L-Homoserine:NADP+ oxidoreductase, EC 1.1.1.3
   NADP + L-Homoserine <-> NADPH + H+ + L-Aspartate4-semialdehyde  (cytosol)
   Genes: (peg.2250) or (peg.2446)

5. serine O-acetyltransferase, EC 2.3.1.30
   Acetyl-CoA + L-Serine -> CoA + O-Acetyl-L-serine  (cytosol)
   Genes: peg.616

6. O3-Acetyl-L-serine acetate-lyase (adding hydrogen sulfide), EC 2.5.1.65
   H2S + O-Acetyl-L-serine -> Acetate + H+ + L-Cysteine  (cytosol)
   Genes: peg.2144

7. cysteine synthase (Thiosulfate), EC 4.2.99.8
   H2S2O3 + O-Acetyl-L-serine + trdrd <-> Acetate + Sulfite + L-Cysteine + trdox  (cytosol)
   Genes: peg.2144

8. ATP:L-homoserine O-phosphotransferase, EC 2.7.1.39
   ATP + L-Homoserine <-> ADP + O-Phospho-L-homoserine  (cytosol)
   Genes: peg.2445

9. S-Adenosyl-L-homocysteine homocysteinylribohydrolase, EC 3.2.2.9
   H2O + S-Adenosyl-homocysteine <-> Adenine + S-Ribosylhomocysteine  (cytosol)
   Genes: peg.521

10. Acetyl-CoA:L-homoserine O-acetyltransferase, EC 2.3.1.31
   Acetyl-CoA + L-Homoserine -> CoA + O-Acetyl-L-homoserine  (cytosol)
   Genes: peg.2686

Genes: peg.1627, peg.1058, peg.2250, peg.2446, peg.616, peg.2144, peg.2445, peg.521, peg.2686, peg.640

Subsystem: Methionine Biosynthesis